Cardiolipin Biosynthesis CL(13:0/a-15:0/18:0/18:0) (SMP0196486)

Organism: Homo sapiens
Category: Metabolite Pathway / Metabolic

Reactions among these elements:
1. Dihydroxyacetone phosphate + NADH => Glycerol 3-phosphate + NAD; catalyst: Glycerol-3-phosphate dehydrogenase [NAD(+)], cytoplasmic (GPD1)

Proteins:
Glycerol-3-phosphate dehydrogenase [NAD(+)], cytoplasmic (GPD1, P21695); 1-Acyl-sn-glycerol-3-phosphate acyltransferase epsilon (AGPAT5, Q9NUQ2); Phosphatidate cytidylyltransferase 2 (CDS2, O95674); CDP-diacylglycerol--glycerol-3-phosphate 3-phosphatidyltransferase, mitochondrial (PGS1, Q32NB8); Phosphatidylglycerophosphatase and protein-tyrosine phosphatase 1 (PTPMT1, Q8WUK0); Cardiolipin synthase (CRLS1, Q9UJA2); Glycerol-3-phosphate acyltransferase

Genes in the diagram:
GPAM

Metabolites:
Anteisopentadecanoyl-CoA; CDP-DG(18:0/18:0); Coenzyme A; Cytidine monophosphate; Cytidine triphosphate; Dihydroxyacetone phosphate; Glycerol 3-phosphate; Hydrogen Ion; NAD; NADH; PG(16:0/16:0); Phosphate; Pyrophosphate; Tridecanoyl-CoA; Water

Description:
Cardiolipin (CL) is an important component of the inner mitochondrial membrane where it constitutes about 20% of the total lipid composition. It is essential for the optimal function of numerous enzymes that are involved in mitochondrial energy metabolism (Wikipedia). Cardiolipin biosynthesis occurs mainly in the mitochondria, but there also exists an alternative synthesis route for CDP-diacylglycerol that takes place in the endoplasmic reticulum. This second route may supplement this pathway. All membrane-localized enzymes are coloured dark green in the image. First, dihydroxyacetone phosphate (or glycerone phosphate) from glycolysis is used by the cytosolic enzyme glycerol-3-phosphate dehydrogenase [NAD(+)] to synthesize sn-glycerol 3-phosphate. Second, the mitochondrial outer membrane enzyme glycerol-3-phosphate acyltransferase esterifies an acyl-group to the sn-1 position of sn-glycerol 3-phosphate to form 1-acyl-sn-glycerol 3-phosphate (lysophosphatidic acid or LPA). Third, the enzyme 1-acyl-sn-glycerol-3-phosphate acyltransferase converts LPA into phosphatidic acid (PA or 1,2-diacyl-sn-glycerol 3-phosphate) by esterifying an acyl-group to the sn-2 position of the glycerol backbone. PA is then transferred to the inner mitochondrial membrane to continue cardiolipin synthesis. Fourth, magnesium-dependent phosphatidate cytidylyltransferase catalyzes the conversion of PA into CDP-diacylglycerol. Fifth, CDP-diacylglycerol--glycerol-3-phosphate 3-phosphatidyltransferase synthesizes phosphatidylglycerophosphate (PGP). Sixth, phosphatidylglycerophosphatase and protein-tyrosine phosphatase dephosphorylates PGP to form phosphatidylglycerol (PG). Last, cardiolipin synthase catalyzes the synthesis of cardiolipin by transferring a phosphatidyl group from a second CDP-diacylglycerol to PG. It requires a divalent metal cation cofactor.

References:
PMID 16678169, PMID 21173190, PMID 22409430, PMID 16460752, PMID 24549054, PMID 7772607, PMID 14702039, PMID 17974005